Butanoate metabolism - Erwinia amylovora CFBP1430
KEGG pathway eam00650
Organism: Erwinia amylovora CFBP1430 (Prokaryotes > Bacteria > Enterobacteria > Erwinia)
The steps and any description are KEGG's general ones. This genome's genes are matched to them by orthology.
Class: Metabolism > Carbohydrate metabolism

[GABA (gamma-Aminobutyrate) shunt (module M00027, partly present)]
1) L-Glutamate => 4-Aminobutanoate. Reaction R00261. No gene is listed for this step.
2) 4-Aminobutanoate <=> Succinate semialdehyde. 4-Aminobutanoate + 2-Oxoglutarate <=> Succinate semialdehyde + L-Glutamate (R01648, EC 2.6.1.19). Catalysed by 4-aminobutyrate aminotransferase: goaG (EAMY_2391).
3) Succinate semialdehyde => Succinate. Succinate semialdehyde + NAD+ + H2O <=> Succinate + NADH + H+ (R00713, EC 1.2.1.16, 1.2.1.24). Catalysed by succinate-semialdehyde dehydrogenase / glutarate-semialdehyde dehydrogenase: gabD (EAMY_1404); succinate-semialdehyde dehydrogenase: aldD (EAMY_3719). Alternatively: Succinate semialdehyde + NADP+ + H2O <=> Succinate + NADPH + H+ (R00714, EC 1.2.1.16, 1.2.1.79). Catalysed by succinate-semialdehyde dehydrogenase / glutarate-semialdehyde dehydrogenase: gabD; succinate-semialdehyde dehydrogenase: aldD.

[Further reactions]
  Acetyl-CoA <=> Acetoacetyl-CoA. 2 Acetyl-CoA <=> CoA + Acetoacetyl-CoA (R00238, EC 2.3.1.9). Catalysed by acetyl-CoA C-acetyltransferase: vraB (EAMY_2827).
  Succinate <=> Fumarate. Quinone + Succinate <=> Hydroquinone + Fumarate (R02164, EC 1.3.5.1). Catalysed by succinate dehydrogenase flavoprotein subunit: sdhA (EAMY_1166); succinate dehydrogenase iron-sulfur subunit: sdhB (EAMY_1167); succinate dehydrogenase cytochrome b subunit: sdhC (EAMY_1164); succinate dehydrogenase membrane anchor subunit: sdhD (EAMY_1165).
  Pyruvate => (S)-2-Acetolactate. (S)-2-Acetolactate + CO2 <=> 2 Pyruvate (R00226, EC 2.2.1.6). Catalysed by acetolactate synthase I/II/III large subunit: ilvG (EAMY_0158), alsS (EAMY_0014), ilvI (EAMY_2904); acetolactate synthase I/III small subunit: ilvH (EAMY_2903); acetolactate synthase II small subunit: ilvM (EAMY_0159).
  (S)-2-Acetolactate => (R)-Acetoin. (S)-2-Acetolactate <=> (R)-Acetoin + CO2 (R02948, EC 4.1.1.5). Catalysed by acetolactate decarboxylase: alsD (EAMY_0013).
  (R)-Acetoin <=> (R,R)-Butane-2,3-diol. (R,R)-Butane-2,3-diol + NAD+ <=> (R)-Acetoin + NADH + H+ (R02946, EC 1.1.1.4). Catalysed by (R,R)-butanediol dehydrogenase / meso-butanediol dehydrogenase / diacetyl reductase: adhB (EAMY_2196).
  Diacetyl => (R)-Acetoin. (R)-Acetoin + NAD+ <=> Diacetyl + NADH + H+ (R02855, EC 1.1.1.303). Catalysed by (R,R)-butanediol dehydrogenase / meso-butanediol dehydrogenase / diacetyl reductase: adhB.
  Butanal => Butanoyl-CoA. Butanal + CoA + NAD+ <=> Butanoyl-CoA + NADH + H+ (R01172, EC 1.2.1.10). Catalysed by acetaldehyde dehydrogenase / alcohol dehydrogenase: adhE3 (EAMY_1942).
  Crotonoyl-CoA => Butanoyl-CoA. Butanoyl-CoA + NAD+ <=> Crotonoyl-CoA + NADH + H+ (R01171, EC 1.3.1.44). Catalysed by enoyl-[acyl-carrier protein] reductase / trans-2-enoyl-CoA reductase (NAD+): EAMY_1757.
  Crotonoyl-CoA <=> (S)-3-Hydroxybutanoyl-CoA. (S)-3-Hydroxybutanoyl-CoA <=> Crotonoyl-CoA + H2O (R03026, EC 4.2.1.17). Catalysed by 3-hydroxyacyl-CoA dehydrogenase / enoyl-CoA hydratase / 3-hydroxybutyryl-CoA epimerase: fadJ (EAMY_2433); 3-hydroxyacyl-CoA dehydrogenase / enoyl-CoA hydratase / 3-hydroxybutyryl-CoA epimerase / enoyl-CoA isomerase: fadB (EAMY_0223).
  (S)-3-Hydroxybutanoyl-CoA <=> Acetoacetyl-CoA. (S)-3-Hydroxybutanoyl-CoA + NAD+ <=> Acetoacetyl-CoA + NADH + H+ (R01975, EC 1.1.1.35). Catalysed by 3-hydroxyacyl-CoA dehydrogenase / enoyl-CoA hydratase / 3-hydroxybutyryl-CoA epimerase: fadJ; 3-hydroxyacyl-CoA dehydrogenase / enoyl-CoA hydratase / 3-hydroxybutyryl-CoA epimerase / enoyl-CoA isomerase: fadB.
  (S)-3-Hydroxybutanoyl-CoA <=> (R)-3-Hydroxybutanoyl-CoA (R03276, EC 5.1.2.3). Catalysed by 3-hydroxyacyl-CoA dehydrogenase / enoyl-CoA hydratase / 3-hydroxybutyryl-CoA epimerase: fadJ; 3-hydroxyacyl-CoA dehydrogenase / enoyl-CoA hydratase / 3-hydroxybutyryl-CoA epimerase / enoyl-CoA isomerase: fadB.
  meso-2,3-Butanediol <=> (S)-Acetoin. meso-2,3-Butanediol + NAD+ <=> (S)-Acetoin + NADH + H+ (R10504, EC 1.1.1.-). Catalysed by (R,R)-butanediol dehydrogenase / meso-butanediol dehydrogenase / diacetyl reductase: adhB.
